Folate biosynthesis in Acinetobacter baumannii strain 470.2671
Subsystem of iCN718 strain model 470.2671, a genome-scale metabolic model of Acinetobacter baumannii strain 470.2671. It holds 14 reactions and 16 genes.

- GTP C10H12N5O14P3 + H2O -> 2-Amino-4-hydroxy-6-(erythro-1,2,3-trihydroxypropyl)dihydropteridine triphosphate + Formate + H+ in the cytosol. GTP cyclohydrolase I (EC 3.5.4.16), encoded by ABAYE1113.
- 2-Amino-4-hydroxy-6-(erythro-1,2,3-trihydroxypropyl)dihydropteridine triphosphate -> 6-Pyruvoyl-5,6,7,8-tetrahydropterin + Inorganic triphosphate in the cytosol. 6-pyruvoyltetrahydropterin synthase (EC 4.2.3.12), encoded by ABAYE2067.
- 2-Amino-4-hydroxy-6-(erythro-1,2,3-trihydroxypropyl)dihydropteridine triphosphate + 3 H2O <-> Dihydroneopterin + 2 H+ + 3 Phosphate in the cytosol. Alkaline phosphatase  Dihydroneopterin (EC 3.1.3.1), encoded by ABAYE0811.
- Dihydroneopterin <-> 2 Amino 4 hydroxy 6 hydroxymethyl 7 8 dihydropteridine C7H9N5O2 + Glycolaldehyde in the cytosol. Dihydroneopterin aldolase, encoded by ABAYE1417.
- 2 Amino 4 hydroxy 6 hydroxymethyl 7 8 dihydropteridine C7H9N5O2 + ATP C10H12N5O13P3 -> 2 Amino 4 hydroxy 6 hydroxymethyl 7 8 dihydropteridine diphosphate C7H8N5O8P2 + AMP C10H12N5O7P + H+ in the cytosol. 2-amino-4-hydroxy-6-hydroxymethyldihydropteridine diphosphokinase, encoded by ABAYE1418 or ABAYE3176.
- 2 Amino 4 hydroxy 6 hydroxymethyl 7 8 dihydropteridine diphosphate C7H8N5O8P2 + 4-Aminobenzoate -> Dihydropteroate in the cytosol. DHPSSS, encoded by ABAYE0807 or ABAYE3568 or ABAYE3612 or ABAYE3616.
- ATP C10H12N5O13P3 + Dihydropteroate + L-Glutamate -> ADP C10H12N5O10P2 + 7,8-Dihydrofolate + H+ + Phosphate in the cytosol. Dihydrofolate synthase (EC 6.3.2.12, 6.3.2.17), encoded by ABAYE0615.
- 2 Amino 4 hydroxy 6 hydroxymethyl 7 8 dihydropteridine C7H9N5O2 + 4-Aminobenzoate -> Dihydropteroate + H2O in the cytosol. Dihydropteroate synthase, encoded by ABAYE0807 or ABAYE3568 or ABAYE3612 or ABAYE3616.
- Dihydroneopterin monophosphate + H2O -> Dihydroneopterin + Phosphate in the cytosol. Dihydroneopterin monophosphate dephosphorylase (EC 3.6.1, 3.6.1.-), encoded by ABAYE3429.
- Chorismate + L-Glutamine -> 4-amino-4-deoxychorismate + L-Glutamate in the cytosol. 4-amino-4-deoxychorismate synthase (EC 2.6.1.85), encoded by ABAYE0931.
- 4-amino-4-deoxychorismate -> 4-Aminobenzoate + H+ + Pyruvate in the cytosol. 4-aminobenzoate synthase (EC 4.1.3.38), encoded by ABAYE3129.
- Folate + H+ + NADH -> 7,8-Dihydrofolate + NAD+ in the cytosol. Dihydrofolate:NAD+ oxidoreductase (EC 1.5.1.3), encoded by ABAYE3315 or ABAYE3644.
- Folate + 2 H+ + 2 NADH -> 2 NAD+ + 5,6,7,8-Tetrahydrofolate in the cytosol. 5,6,7,8-Tetrahydrofolate:NAD+ oxidoreductase (EC 1.5.1.3), encoded by ABAYE3315 or ABAYE3644.
- Folate + 2 H+ + 2 NADPH -> 2 NADP+ + 5,6,7,8-Tetrahydrofolate in the cytosol. 5,6,7,8-Tetrahydrofolate:NADP+ oxidoreductase (EC 1.5.1.3), encoded by ABAYE3315 or ABAYE3644.

Genes: ABAYE1113, ABAYE3429, ABAYE1417, ABAYE1418, ABAYE3176, ABAYE3129, ABAYE0931, ABAYE0807, ABAYE3568, ABAYE3612, ABAYE3616, ABAYE0615, ABAYE3315, ABAYE3644, ABAYE2067, ABAYE0811